Cardiolipin Biosynthesis CL(14:0/18:1(9Z)/14:0/18:1(9Z)) (SMP0275263)

Organism: Mus musculus
Category: Metabolite Pathway / Metabolic

Summary
Cardiolipin (CL) is an important component of the inner mitochondrial membrane where it constitutes about 20% of the total lipid composition. It is essential for the optimal function of numerous enzymes that are involved in mitochondrial energy metabolism (Wikipedia). Cardiolipin biosynthesis occurs mainly in the mitochondria, but there also exists an alternative synthesis route for CDP-diacylglycerol that takes place in the endoplasmic reticulum. This second route may supplement this pathway. All membrane-localized enzymes are coloured dark green in the image. First, dihydroxyacetone phosphate (or glycerone phosphate) from glycolysis is used by the cytosolic enzyme glycerol-3-phosphate dehydrogenase [NAD(+)] to synthesize sn-glycerol 3-phosphate. Second, the mitochondrial outer membrane enzyme glycerol-3-phosphate acyltransferase esterifies an acyl-group to the sn-1 position of sn-glycerol 3-phosphate to form 1-acyl-sn-glycerol 3-phosphate (lysophosphatidic acid or LPA). Third, the enzyme 1-acyl-sn-glycerol-3-phosphate acyltransferase converts LPA into phosphatidic acid (PA or 1,2-diacyl-sn-glycerol 3-phosphate) by esterifying an acyl-group to the sn-2 position of the glycerol backbone. PA is then transferred to the inner mitochondrial membrane to continue cardiolipin synthesis. Fourth, magnesium-dependent phosphatidate cytidylyltransferase catalyzes the conversion of PA into CDP-diacylglycerol. Fifth, CDP-diacylglycerol--glycerol-3-phosphate 3-phosphatidyltransferase synthesizes phosphatidylglycerophosphate (PGP). Sixth, phosphatidylglycerophosphatase and protein-tyrosine phosphatase dephosphorylates PGP to form phosphatidylglycerol (PG). Last, cardiolipin synthase catalyzes the synthesis of cardiolipin by transferring a phosphatidyl group from a second CDP-diacylglycerol to PG. It requires a divalent metal cation cofactor.

Reactions among these elements
1. Dihydroxyacetone phosphate + NADH => Glycerol 3-phosphate + NAD; catalysed by Glycerol-3-phosphate dehydrogenase [NAD(+)], cytoplasmic (Gpd1)
2. CDP-DG(14:0/18:1(9Z)) + Glycerol 3-phosphate => PGP(14:0/18:1(9Z)) + Cytidine monophosphate; catalysed by CDP-diacylglycerol--glycerol-3-phosphate 3-phosphatidyltransferase, mitochondrial
3. Tetradecanoyl-CoA  + Glycerol 3-phosphate => Coenzyme A + LysoPA(14:0/0:0); catalysed by Glycerol-3-phosphate acyltransferase (Gpam), glycerol-3-phosphate acyltransferase
4. LysoPA(14:0/0:0) + Oleoyl-CoA => Coenzyme A + PA(14:0/18:1(9Z)); catalysed by 1-Acyl-sn-glycerol-3-phosphate acyltransferase epsilon

Proteins
Glycerol-3-phosphate dehydrogenase [NAD(+)], cytoplasmic (Gpd1, P13707); Glycerol-3-phosphate dehydrogenase [NAD(+)], cytoplasmic (Gpd1, Q5DTS5); 1-Acyl-sn-glycerol-3-phosphate acyltransferase epsilon (Agpat5, Q9D1E8); 1-acyl-sn-glycerol-3-phosphate acyltransferase epsilon (Agpat5, Q8CGN6); Phosphatidate cytidylyltransferase 2 (Cds2, Q99L43); Phosphatidate cytidylyltransferase 2 (Cds2, Q6NSU1); CDP-diacylglycerol--glycerol-3-phosphate 3-phosphatidyltransferase, mitochondrial (Pgs1, Q8BHF7); CDP-diacylglycerol--glycerol-3-phosphate 3-phosphatidyltransferase, mitochondrial (Pgs1, Q8R4R7); Phosphatidylglycerophosphatase and protein-tyrosine phosphatase 1 (Ptpmt1, Q66GT5); Phosphatidylglycerophosphatase and protein-tyrosine phosphatase 1 (Ptpmt1, Q9D622); Glycerol-3-phosphate acyltransferase; Cardiolipin synthase

Genes in the diagram
Gpam, Crls1

Metabolites
CDP-DG(14:0/18:1(9Z)); CL(14:0/18:1(9Z)/14:0/18:1(9Z)); Coenzyme A; Cytidine monophosphate; Cytidine triphosphate; Dihydroxyacetone phosphate; Glycerol 3-phosphate; Hydrogen Ion; LysoPA(14:0/0:0); NAD; NADH; Oleoyl-CoA; PA(14:0/18:1(9Z)); PG(16:0/16:0); PGP(14:0/18:1(9Z)); Phosphate; Pyrophosphate; Tetradecanoyl-CoA ; Water

References
PMID 3027100, PMID 3755721, PMID 3015943, PMID 1721057, PMID 16682971, PMID 16141072